One subsystem of Hyphomicrobium-nitrativorans (paromita98/RECONSTRUCTION-OF-GENOME-SCALE-METABOLIC-MODEL), a genome-scale metabolic model of Hyphomicrobium nitrativorans: 3 reactions and 1 gene.

- ATP + PPi <-> ADP + Triphosphate in the cytosol. polyphosphate kinase (EC 2.7.4.1), encoded by NC_022997_1_1379571_1381724.
- H2O + Guanosine 5'-triphosphate,3'-diphosphate -> H+ + Phosphate + Guanosine 3',5'-bis(diphosphate) in the cytosol. Guanosine 3'-diphosphate 5'-triphosphate 5'-phosphohydrolase (EC 3.6.1.11), no gene assigned.
- ATP + Phosphate -> ADP + PPi in the cytosol. polyphosphate kinase (EC 2.7.4.1), encoded by NC_022997_1_1379571_1381724.

Subsystem: polyphosphate metabolism